One subsystem of Shewanella_baltica_S30_bc25_testmultiplegenomes (TheMEMOLab/SalmonMicrobialGenomeAtlas_SMGA), a genome-scale metabolic model of Shewanella baltica: 25 reactions and 22 genes.
The model file names no subsystems; reactions are grouped by the subsystem or pathway that their identifiers have in BiGG, VMH, KEGG or MetaCyc, so a group may be only a fragment of its pathway.

- 2 5-Amino-4-oxopentanoate => 2 H2O + H+ + Porphobilinogen in the cytosol. 5 aminolevulinate hydro lyase adding 5 aminolevulinate and cyclizing porphobilinogen forming (EC 4.2.1.24), encoded by Shewanella_baltica_S30_bc25__testmultiplegenomes.RAST.CDS.4161 or Shewanella_baltica_S30_bc25__testmultiplegenomes.RAST.CDS.2580.
- H2O + 4 Porphobilinogen => 4 Ammonium + Hydroxymethylbilane in the cytosol. porphobilinogen 4 2 carboxyethyl 3 carboxymethylpyrrol 2 ylmethyltransferase hydrolysing (EC 2.5.1.61, 4.3.1.8), encoded by Shewanella_baltica_S30_bc25__testmultiplegenomes.RAST.CDS.388.
- Hydroxymethylbilane <=> H2O + Uroporphyrinogen III in the cytosol. Hydroxymethylbilane hydro lyasecyclizing (EC 4.2.1.75), encoded by Shewanella_baltica_S30_bc25__testmultiplegenomes.RAST.CDS.387.
- 4 H+ + Uroporphyrinogen III => 4 CO2 + Coproporphyrinogen III in the cytosol. Uroporphyrinogen III carboxy lyase (EC 4.1.1.37), encoded by Shewanella_baltica_S30_bc25__testmultiplegenomes.RAST.CDS.441.
- 2 H+ + O2 + Coproporphyrinogen III => 2 H2O + 2 CO2 + Protoporphyrinogen IX in the cytosol. Coproporphyrinogen oxygen oxidoreductasedecarboxylating (EC 1.3.3.3), encoded by Shewanella_baltica_S30_bc25__testmultiplegenomes.RAST.CDS.36.
- 2 S-Adenosyl-L-methionine + Coproporphyrinogen III => 2 CO2 + 2 L-Methionine + Protoporphyrinogen IX + 2 5'-Deoxyadenosine in the cytosol. coproporphyrinogen III S adenosyl L methionine oxidoreductasedecarboxylating (EC 1.3.98.3, 1.3.99.22), encoded by Shewanella_baltica_S30_bc25__testmultiplegenomes.RAST.CDS.4609.
- ATP + Cob(I)alamin => Inorganic triphosphate + Adenosylcobalamin in the cytosol. ATP cobIalamin Co beta adenosyltransferase (EC 2.5.1.17), encoded by Shewanella_baltica_S30_bc25__testmultiplegenomes.RAST.CDS.3588.
- N1-(alpha-D-ribosyl)-5,6-dimethylbenzimidazole + Adenosine-GDP-cobinamide <=> H+ + GMP + Adenosylcobalamin in the cytosol. R05223 (EC 2.7.8.26), encoded by Shewanella_baltica_S30_bc25__testmultiplegenomes.RAST.CDS.3591.
- 5-Amino-4-oxopentanoate <=> L-Glutamate 1-semialdehyde in the cytosol. S 4 Amino 5 oxopentanoate 4 5 aminomutase (EC 5.4.3.8), encoded by Shewanella_baltica_S30_bc25__testmultiplegenomes.RAST.CDS.3346.
- 2 H+ + Siroheme <=> Fe2+ + Sirohydrochlorin in the cytosol. S Adenosyl L methionine uroporphyrin III C methyltransferase (EC 4.99.1.4), encoded by Shewanella_baltica_S30_bc25__testmultiplegenomes.RAST.CDS.1570.
- 4 H+ + O2 + 4 Fe2+ => 2 H2O + 4 Iron (Fe3+) in the cytosol. FeII oxygen oxidoreductase (EC 1.16.3.1), encoded by Shewanella_baltica_S30_bc25__testmultiplegenomes.RAST.CDS.980 or Shewanella_baltica_S30_bc25__testmultiplegenomes.RAST.CDS.979.
- Fe2+ + Protoporphyrin <=> 2 H+ + Protoheme in the cytosol. protoheme ferro lyase protoporphyrin forming (EC 4.99.1.1), encoded by Shewanella_baltica_S30_bc25__testmultiplegenomes.RAST.CDS.3189 or Shewanella_baltica_S30_bc25__testmultiplegenomes.RAST.CDS.1826.
- H2O + Protoheme + Farnesyl diphosphate => H+ + Diphosphate + Heme O in the cytosol. protoheme IX farnesyltransferase (EC 2.5.1.-), encoded by Shewanella_baltica_S30_bc25__testmultiplegenomes.RAST.CDS.4460 or Shewanella_baltica_S30_bc25__testmultiplegenomes.RAST.CDS.4491.
- NAD+ + Dihydrosirohydrochlorin <=> 2 H+ + NADH + Sirohydrochlorin in the cytosol. S Adenosyl L methionine uroporphyrin III C methyltransferase (EC 1.3.1.76), encoded by Shewanella_baltica_S30_bc25__testmultiplegenomes.RAST.CDS.1570.
- Nicotinate D-ribonucleotide + 5,6-Dimethylbenzimidazole <=> H+ + Nicotinate + N1-(5-Phospho-alpha-D-ribosyl)-5,6-dimethylbenzimidazole in the cytosol. Nicotinate nucleotide dimethylbenzimidazole phospho D ribosyltransferase (EC 2.4.2.21), encoded by Shewanella_baltica_S30_bc25__testmultiplegenomes.RAST.CDS.3592.
- H2O + N1-(5-Phospho-alpha-D-ribosyl)-5,6-dimethylbenzimidazole => Phosphate + N1-(alpha-D-ribosyl)-5,6-dimethylbenzimidazole in the cytosol. R04594 (EC 3.1.3.73), encoded by Shewanella_baltica_S30_bc25__testmultiplegenomes.RAST.CDS.3595.
- 4 H+ + Uroporphyrinogen I(8-) => 4 CO2 + Coproporphyrinogen I in the cytosol. Uroporphyrinogen I carboxy lyase (EC 4.1.1.37), encoded by Shewanella_baltica_S30_bc25__testmultiplegenomes.RAST.CDS.441.
- ATP + H+ + Cob(I)yrinate a,c diamide => Inorganic triphosphate + Adenosyl cobyrinate diamide in the cytosol. ATP cobIyrinic acid a c diamide Cobeta adenosyltransferase (EC 2.5.1.17), encoded by Shewanella_baltica_S30_bc25__testmultiplegenomes.RAST.CDS.3588.
- 4 ATP + 4 H2O + 4 L-Glutamine + Adenosyl cobyrinate diamide => 4 H+ + 4 ADP + 4 Phosphate + 4 L-Glutamate + Adenosyl-cobyric acid in the cytosol. R05225 (EC 6.3.5.10), encoded by Shewanella_baltica_S30_bc25__testmultiplegenomes.RAST.CDS.3589.
- ATP + Adenosyl-cobyric acid + D-1-Aminopropan-2-ol O-phosphate => H+ + ADP + Phosphate + Adenosyl cobinamide phosphate in the cytosol. adenosylcobyric acid R 1 aminopropan 2 yl phosphate ligase (EC 6.3.1.10), encoded by Shewanella_baltica_S30_bc25__testmultiplegenomes.RAST.CDS.3331.
- GTP + Adenosyl cobinamide phosphate => H+ + Diphosphate + Adenosine-GDP-cobinamide in the cytosol. R05222 (EC 2.7.7.62), encoded by Shewanella_baltica_S30_bc25__testmultiplegenomes.RAST.CDS.3590.
- ATP + Adenosyl-cobyric acid + 1-Aminopropan-2-ol => H+ + ADP + Phosphate + Adenosyl cobinamide in the cytosol. adenosylcobyric acid R 1 aminopropan 2 ol ligase ADP forming (EC 6.3.1.10), encoded by Shewanella_baltica_S30_bc25__testmultiplegenomes.RAST.CDS.3331.
- ATP + Adenosyl cobinamide => H+ + ADP + Adenosyl cobinamide phosphate in the cytosol. R05221 (EC 2.7.1.156), encoded by Shewanella_baltica_S30_bc25__testmultiplegenomes.RAST.CDS.3590.
- GTP + Adenosyl cobinamide => H+ + GDP + Adenosyl cobinamide phosphate in the cytosol. R06558 (EC 2.7.1.156), encoded by Shewanella_baltica_S30_bc25__testmultiplegenomes.RAST.CDS.3590.
- ATP + H+ + Cobinamide => Inorganic triphosphate + Adenosyl cobinamide in the cytosol. ATP cobinamide Cobeta adenosyltransferase (EC 2.5.1.17), encoded by Shewanella_baltica_S30_bc25__testmultiplegenomes.RAST.CDS.3588 or Shewanella_baltica_S30_bc25__testmultiplegenomes.RAST.CDS.3588.

Genes: Shewanella_baltica_S30_bc25__testmultiplegenomes.RAST.CDS.4161, Shewanella_baltica_S30_bc25__testmultiplegenomes.RAST.CDS.2580, Shewanella_baltica_S30_bc25__testmultiplegenomes.RAST.CDS.980, Shewanella_baltica_S30_bc25__testmultiplegenomes.RAST.CDS.979, Shewanella_baltica_S30_bc25__testmultiplegenomes.RAST.CDS.388, Shewanella_baltica_S30_bc25__testmultiplegenomes.RAST.CDS.3189, Shewanella_baltica_S30_bc25__testmultiplegenomes.RAST.CDS.1826, Shewanella_baltica_S30_bc25__testmultiplegenomes.RAST.CDS.3588, Shewanella_baltica_S30_bc25__testmultiplegenomes.RAST.CDS.3346, Shewanella_baltica_S30_bc25__testmultiplegenomes.RAST.CDS.1570, Shewanella_baltica_S30_bc25__testmultiplegenomes.RAST.CDS.387, Shewanella_baltica_S30_bc25__testmultiplegenomes.RAST.CDS.441, Shewanella_baltica_S30_bc25__testmultiplegenomes.RAST.CDS.36, Shewanella_baltica_S30_bc25__testmultiplegenomes.RAST.CDS.3592, Shewanella_baltica_S30_bc25__testmultiplegenomes.RAST.CDS.3595, Shewanella_baltica_S30_bc25__testmultiplegenomes.RAST.CDS.3590, Shewanella_baltica_S30_bc25__testmultiplegenomes.RAST.CDS.3591, Shewanella_baltica_S30_bc25__testmultiplegenomes.RAST.CDS.3589, Shewanella_baltica_S30_bc25__testmultiplegenomes.RAST.CDS.3331, Shewanella_baltica_S30_bc25__testmultiplegenomes.RAST.CDS.4609, Shewanella_baltica_S30_bc25__testmultiplegenomes.RAST.CDS.4460, Shewanella_baltica_S30_bc25__testmultiplegenomes.RAST.CDS.4491

Subsystem: Porphyrin and chlorophyll metabolism